# Metabolic pathways - Diaphorobacter sp. MNS-0 (part 5 of 5)
KEGG pathway dim01100
Organism: Diaphorobacter sp. MNS-0 (Prokaryotes > Bacteria > Betaproteobacteria > Diaphorobacter)
Projected from a reference pathway through KEGG orthologs, so not all of it need apply to this organism.
Only part of this genome's gene assignments is listed here.

Further reactions
CTP <=> CMP. CTP + H2O <=> CMP + Diphosphate (R00515, EC 3.6.1.-). Catalysed by nucleoside triphosphate pyrophosphatase: K2L43_10275.
CMP <=> Cytidine. CMP + H2O <=> Cytidine + Orthophosphate (R00511, EC 3.1.3.5). Catalysed by 5'-nucleotidase: K2L43_03530; 5'/3'-nucleotidase: surE.
dCTP <=> dUTP. dCTP + H2O <=> dUTP + Ammonia (R02325, EC 3.5.4.13). Catalysed by dCTP deaminase: dcd (K2L43_05805).
dUDP <=> dUMP. ATP + dUMP <=> ADP + dUDP (R02098, EC 2.7.4.9). Catalysed by dTMP kinase: tmk.
dUTP <=> UTP. UTP + Formate <=> dUTP + CO2 + H2O (R11635, EC 1.1.98.6). Catalysed by ribonucleoside-triphosphate reductase (formate): K2L43_00550.
CTP <=> dCTP. CTP + Formate <=> dCTP + CO2 + H2O (R11636, EC 1.1.98.6). Catalysed by ribonucleoside-triphosphate reductase (formate): K2L43_00550.
Chitobiose <=> N-Acetyl-D-glucosamine. Chitobiose + H2O <=> 2 N-Acetyl-D-glucosamine (R00022, EC 3.2.1.52). Catalysed by beta-N-acetylhexosaminidase: nagZ (K2L43_14035).
Uroporphyrinogen I <=> Coproporphyrinogen I. Uroporphyrinogen I <=> Coproporphyrinogen I + 4 CO2 (R04972, EC 4.1.1.37). Catalysed by uroporphyrinogen decarboxylase: hemE.
Heme <=> Heme O. Heme + H2O + trans,trans-Farnesyl diphosphate <=> Heme O + Diphosphate (R07411, EC 2.5.1.141). Catalysed by heme o synthase: cyoE (K2L43_15230).
Hydroxyproline <=> L-1-Pyrroline-3-hydroxy-5-carboxylate. Hydroxyproline + NAD+ <=> L-1-Pyrroline-3-hydroxy-5-carboxylate + NADH + H+ (R03291, EC 1.5.1.2). Catalysed by pyrroline-5-carboxylate reductase: proC.
Hydroxyproline <=> L-1-Pyrroline-3-hydroxy-5-carboxylate. Hydroxyproline + NADP+ <=> L-1-Pyrroline-3-hydroxy-5-carboxylate + NADPH + H+ (R03293, EC 1.5.1.2). Catalysed by pyrroline-5-carboxylate reductase: proC.
UMP <=> UTP. UTP + H2O <=> UMP + Diphosphate (R00662, EC 3.6.1.-). Catalysed by nucleoside triphosphate pyrophosphatase: K2L43_10275.
UMP <=> Uridine. UMP + H2O <=> Uridine + Orthophosphate (R00963, EC 3.1.3.5). Catalysed by 5'-nucleotidase: K2L43_03530; 5'/3'-nucleotidase: surE.
UMP <=> Uracil. UMP + Diphosphate <=> Uracil + 5-Phospho-alpha-D-ribose 1-diphosphate (R00966, EC 2.4.2.9). Catalysed by uracil phosphoribosyltransferase: upp (K2L43_10330); pyrimidine operon attenuation protein / uracil phosphoribosyltransferase: pyrR (K2L43_15450).
Thiamin diphosphate <=> Thiamin monophosphate. Thiamin diphosphate + H2O <=> Thiamin monophosphate + Orthophosphate (R00615, EC 3.6.1.-). Catalysed by ribosome biogenesis GTPase / thiamine phosphate phosphatase: rsgA.
Thiamin diphosphate <=> Thiamin triphosphate. Thiamin diphosphate + ADP <=> Thiamin triphosphate + AMP (R11319, EC 2.7.4.3). Catalysed by adenylate kinase: adk.
Menaquinone <=> Menaquinol. Menaquinone + H+ + NADH <=> Menaquinol + NAD+ (R02964, EC 1.6.5.2). Catalysed by NAD(P)H dehydrogenase (quinone): wrbA (K2L43_00285).
3,4-Dihydroxybenzoate <=> 4-Carboxy-2-hydroxymuconate semialdehyde. 3,4-Dihydroxybenzoate + Oxygen <=> 4-Carboxy-2-hydroxymuconate semialdehyde (R01632, EC 1.13.11.8). Catalysed by protocatechuate 4,5-dioxygenase, alpha chain: ligA (K2L43_12775), ligA (K2L43_18890).
2-Polyprenyl-6-methoxy-1,4-benzoquinone <=> 2-Polyprenyl-3-methyl-6-methoxy-1,4-benzoquinone. 2-Polyprenyl-6-methoxy-1,4-benzoquinone + S-Adenosyl-L-methionine <=> 2-Polyprenyl-3-methyl-6-methoxy-1,4-benzoquinone + S-Adenosyl-L-homocysteine (R08774). Catalysed by demethylmenaquinone methyltransferase / 2-methoxy-6-polyprenyl-1,4-benzoquinol methylase: ubiE.
Links Ubiquinol and Ubiquinone. 2 Ubiquinol + Oxygen + 4 H+ <=> 2 Ubiquinone + 2 H2O + 4 H+ (R11325, EC 7.1.1.7). Catalysed by cytochrome bd ubiquinol oxidase subunit II: cydB (K2L43_02580).
Links Ubiquinol and Ubiquinone. 2 Ubiquinol + Oxygen + 8 H+ <=> 2 Ubiquinone + 2 H2O + 8 H+ (R11335, EC 7.1.1.3). Catalysed by cytochrome o ubiquinol oxidase subunit II: cyoA (K2L43_11810); cytochrome o ubiquinol oxidase subunit I: cyoB (K2L43_11815).
meso-2,6-Diaminoheptanedioate <=> UDP-N-acetylmuramoyl-L-alanyl-gamma-D-glutamyl-meso-2,6-diaminopimelate. ATP + UDP-N-acetylmuramoyl-L-alanyl-D-glutamate + meso-2,6-Diaminoheptanedioate <=> ADP + Orthophosphate + UDP-N-acetylmuramoyl-L-alanyl-gamma-D-glutamyl-meso-2,6-diaminopimelate (R02788, EC 6.3.2.13). Catalysed by UDP-N-acetylmuramoyl-L-alanyl-D-glutamate--2,6-diaminopimelate ligase: K2L43_16055.
UDP-N-acetylmuramoyl-L-alanyl-gamma-D-glutamyl-meso-2,6-diaminopimelate <=> UDP-N-acetylmuramoyl-L-alanyl-D-glutamyl-6-carboxy-L-lysyl-D-alanyl-D-alanine. ATP + UDP-N-acetylmuramoyl-L-alanyl-gamma-D-glutamyl-meso-2,6-diaminopimelate + D-Alanyl-D-alanine <=> ADP + Orthophosphate + UDP-N-acetylmuramoyl-L-alanyl-D-glutamyl-6-carboxy-L-lysyl-D-alanyl-D-alanine (R04617, EC 6.3.2.10). Catalysed by UDP-N-acetylmuramoyl-tripeptide--D-alanyl-D-alanine ligase: murF (K2L43_16050).
UDP-N-acetylmuramoyl-L-alanyl-D-glutamyl-6-carboxy-L-lysyl-D-alanyl-D-alanine <=> Undecaprenyl-diphospho-N-acetylmuramoyl-L-alanyl-D-glutamyl-meso-2,6-diaminopimeloyl-D-alanyl-D-alanine. UDP-N-acetylmuramoyl-L-alanyl-D-glutamyl-6-carboxy-L-lysyl-D-alanyl-D-alanine + di-trans,poly-cis-Undecaprenyl phosphate <=> UMP + Undecaprenyl-diphospho-N-acetylmuramoyl-L-alanyl-D-glutamyl-meso-2,6-diaminopimeloyl-D-alanyl-D-alanine (R05630, EC 2.7.8.13). Catalysed by phospho-N-acetylmuramoyl-pentapeptide-transferase: mraY (K2L43_16045).
Undecaprenyl-diphospho-N-acetylmuramoyl-L-alanyl-D-glutamyl-meso-2,6-diaminopimeloyl-D-alanyl-D-alanine <=> Undecaprenyl-diphospho-N-acetylmuramoyl-(N-acetylglucosamine)-L-alanyl-D-glutamyl-meso-2,6-diaminopimeloyl-D-alanyl-D-alanine. Undecaprenyl-diphospho-N-acetylmuramoyl-L-alanyl-D-glutamyl-meso-2,6-diaminopimeloyl-D-alanyl-D-alanine + UDP-N-acetyl-alpha-D-glucosamine <=> Undecaprenyl-diphospho-N-acetylmuramoyl-(N-acetylglucosamine)-L-alanyl-D-glutamyl-meso-2,6-diaminopimeloyl-D-alanyl-D-alanine + UDP (R05032, EC 2.4.1.227). Catalysed by UDP-N-acetylglucosamine--N-acetylmuramyl-(pentapeptide) pyrophosphoryl-undecaprenol N-acetylglucosamine transferase: murG (K2L43_16030).
alpha,alpha'-Trehalose 6-phosphate <=> alpha,alpha-Trehalose. alpha,alpha'-Trehalose 6-phosphate + H2O <=> alpha,alpha-Trehalose + Orthophosphate (R02778, EC 3.1.3.12). Catalysed by trehalose 6-phosphate phosphatase: otsB (K2L43_02690).
3-Oxoadipyl-CoA <=> 3-Oxoadipate. Succinyl-CoA + 3-Oxoadipate <=> Succinate + 3-Oxoadipyl-CoA (R02990, EC 2.8.3.6). Catalysed by 3-oxoadipate CoA-transferase, beta subunit: K2L43_15335.
L-Formylkynurenine <=> Formylanthranilate. L-Formylkynurenine + H2O <=> Formylanthranilate + L-Alanine (R03936, EC 3.7.1.3). Catalysed by kynureninase: kynU.
Formylanthranilate <=> Anthranilate. Formylanthranilate + H2O <=> Formate + Anthranilate (R00988, EC 3.5.1.9). Catalysed by arylformamidase: kynB.
Anthranilate <=> L-Kynurenine. L-Kynurenine + H2O <=> Anthranilate + L-Alanine (R00987, EC 3.7.1.3). Catalysed by kynureninase: kynU.
3-Hydroxyanthranilate <=> Cinnavalininate. 2 3-Hydroxyanthranilate + 4 Oxygen <=> Cinnavalininate + 2 Superoxide + 2 Hydrogen peroxide + 2 H+ (R02670, EC 1.11.1.6). Catalysed by catalase: K2L43_09930.
Nicotinate D-ribonucleotide <=> Nicotinate. Nicotinate D-ribonucleotide + Diphosphate + ADP + Orthophosphate <=> Nicotinate + 5-Phospho-alpha-D-ribose 1-diphosphate + ATP + H2O + H+ (R01724, EC 6.3.4.21). Catalysed by nicotinate phosphoribosyltransferase: pncB (K2L43_07770).
Nicotinate D-ribonucleotide <=> Nicotinate D-ribonucleoside. Nicotinate D-ribonucleotide + H2O <=> Nicotinate D-ribonucleoside + Orthophosphate (R03346, EC 3.1.3.5). Catalysed by 5'-nucleotidase: K2L43_03530; 5'/3'-nucleotidase: surE.
dGDP <=> dGTP. dGTP + Pyruvate <=> dGDP + Phosphoenolpyruvate (R01858, EC 2.7.1.40). Catalysed by pyruvate kinase: pyk.
dGDP <=> dGMP. ATP + dGMP <=> ADP + dGDP (R02090, EC 2.7.4.8). Catalysed by guanylate kinase: gmk.
L-Alanine <=> D-Alanine (R00401, EC 5.1.1.1). Catalysed by alanine racemase: alr (K2L43_01085).
2,3-Dihydroxytoluene <=> 2-Hydroxy-6-keto-2,4-heptadienoate. 2,3-Dihydroxytoluene + Oxygen <=> 2-Hydroxy-6-keto-2,4-heptadienoate (R04089, EC 1.13.11.2). Catalysed by catechol 2,3-dioxygenase: K2L43_01245.
Formate <=> CO2. Formate + NAD+ <=> H+ + CO2 + NADH (R00519, EC 1.17.1.9). Catalysed by formate dehydrogenase iron-sulfur subunit: fdh3B (K2L43_14890).
Indole <=> L-Tryptophan. L-Serine + Indole <=> L-Tryptophan + H2O (R00674, EC 4.2.1.20). Catalysed by tryptophan synthase alpha chain: trpA.
Pyridoxal phosphate <=> Pyridoxamine phosphate. Pyridoxamine phosphate + H2O + Oxygen <=> Pyridoxal phosphate + Ammonia + Hydrogen peroxide (R00277, EC 1.4.3.5). Catalysed by pyridoxamine 5'-phosphate oxidase: pdxH.
D-Glucono-1,5-lactone <=> beta-D-Glucose. beta-D-Glucose + NAD+ <=> D-Glucono-1,5-lactone + NADH + H+ (R01520, EC 1.1.1.47). Catalysed by glucose 1-dehydrogenase: K2L43_09495.
D-Glucono-1,5-lactone <=> beta-D-Glucose. beta-D-Glucose + NADP+ <=> D-Glucono-1,5-lactone + NADPH + H+ (R01521, EC 1.1.1.47). Catalysed by glucose 1-dehydrogenase: K2L43_09495.
D-Gluconic acid <=> 6-Phospho-D-gluconate. ATP + D-Gluconic acid <=> ADP + 6-Phospho-D-gluconate (R01737, EC 2.7.1.12). Catalysed by gluconokinase: K2L43_09460.
dTTP <=> dTMP. dTTP + H2O <=> dTMP + Diphosphate (R11323, EC 3.6.1.-). Catalysed by nucleoside triphosphate pyrophosphatase: K2L43_10275.
Thymidine <=> dTMP. dTMP + H2O <=> Thymidine + Orthophosphate (R01569, EC 3.1.3.5). Catalysed by 5'-nucleotidase: K2L43_03530; 5'/3'-nucleotidase: surE.
Toluene <=> o-Cresol. Toluene + Oxygen + NADH + H+ <=> o-Cresol + NAD+ + H2O (R03560, EC 1.14.13.243). Catalysed by phenol/toluene 2-monooxygenase (NADH) P0/A0: K2L43_01210.
o-Cresol <=> 2,3-Dihydroxytoluene. o-Cresol + Oxygen + NADH + H+ <=> 2,3-Dihydroxytoluene + NAD+ + H2O (R03608, EC 1.14.13.243). Catalysed by phenol/toluene 2-monooxygenase (NADH) P0/A0: K2L43_01210.
7,8-Diaminononanoate <=> 8-Amino-7-(carboxyamino)nonanoate. 7,8-Diaminononanoate + CO2 <=> 8-Amino-7-(carboxyamino)nonanoate (R12933, EC 6.3.3.3). Catalysed by dethiobiotin synthetase: bioD.
3-Hydroxypimeloyl-CoA <=> 3-Oxopimeloyl-CoA. 3-Hydroxypimeloyl-CoA + NAD+ <=> 3-Oxopimeloyl-CoA + NADH + H+ (R05305, EC 1.1.1.35). Catalysed by 3-hydroxyacyl-CoA dehydrogenase: K2L43_03190, K2L43_16365.
Tetrahydrobiopterin <=> 4a-Hydroxytetrahydrobiopterin. L-Phenylalanine + Tetrahydrobiopterin + Oxygen <=> L-Tyrosine + 4a-Hydroxytetrahydrobiopterin (R07211, EC 1.14.16.1). Catalysed by phenylalanine-4-hydroxylase: phhA.
O-Acetyl-L-serine <=> S-Sulfo-L-cysteine. O-Acetyl-L-serine + Thiosulfate <=> S-Sulfo-L-cysteine + Acetate (R03132, EC 2.5.1.144). Catalysed by S-sulfo-L-cysteine synthase (O-acetyl-L-serine-dependent): cysM (K2L43_12425).
Reduced FMN <=> Dimethylbenzimidazole. Reduced FMN + Oxygen <=> Dimethylbenzimidazole + D-Erythrose 4-phosphate + H2O (R09083, EC 1.13.11.79). Catalysed by 5,6-dimethylbenzimidazole synthase: bluB (K2L43_13550).
S-Formylglutathione <=> Formate. S-Formylglutathione + H2O <=> Formate + Glutathione (R00527, EC 3.1.2.12). Catalysed by S-formylglutathione hydrolase: fghA (K2L43_11945).
Molybdoenzyme molybdenum cofactor <=> Guanylyl molybdenum cofactor. Molybdoenzyme molybdenum cofactor + GTP <=> Guanylyl molybdenum cofactor + Diphosphate (R11581, EC 2.7.7.77). Catalysed by molybdenum cofactor guanylyltransferase: mobA (K2L43_10905).
Propanoate <=> Propanoyl-CoA. ATP + Propanoate + CoA <=> AMP + Diphosphate + Propanoyl-CoA (R00925, EC 6.2.1.1, 6.2.1.17). Catalysed by acetyl-CoA synthetase: acs; propionyl-CoA synthetase: K2L43_09675.
5-Hydroxy-N-formylkynurenine <=> 5-Hydroxykynurenine. 5-Hydroxy-N-formylkynurenine + H2O <=> 5-Hydroxykynurenine + Formate (R04911, EC 3.5.1.9). Catalysed by arylformamidase: kynB.
3,4-Dihydroxymandelaldehyde <=> 3,4-Dihydroxyphenylethyleneglycol. 3,4-Dihydroxyphenylethyleneglycol + NAD+ <=> 3,4-Dihydroxymandelaldehyde + NADH + H+ (R04880, EC 1.1.1.1). Catalysed by alcohol dehydrogenase, propanol-preferring: adhP.
L-Glutamate 5-semialdehyde <=> L-Glutamate. L-Glutamate 5-semialdehyde + NAD+ + H2O <=> L-Glutamate + NADH + H+ (R00245, EC 1.2.1.88). Catalysed by RHH-type transcriptional regulator, proline utilization regulon repressor / proline dehydrogenase / delta 1-pyrroline-5-carboxylate dehydrogenase: putA.
Parapyruvate <=> Pyruvate. Parapyruvate <=> 2 Pyruvate (R00008, EC 4.1.3.17). Catalysed by 4-hydroxy-4-methyl-2-oxoglutarate aldolase: ligK (K2L43_18875).
sn-Glycerol 3-phosphate <=> Glycerol. ATP + Glycerol <=> ADP + sn-Glycerol 3-phosphate (R00847, EC 2.7.1.30). Catalysed by glycerol kinase: glpK (K2L43_02095).
sn-Glycerol 3-phosphate <=> 1-Acyl-sn-glycerol 3-phosphate. Acyl phosphate + sn-Glycerol 3-phosphate <=> 1-Acyl-sn-glycerol 3-phosphate + Orthophosphate (R12241, EC 2.3.1.275). Catalysed by acyl phosphate:glycerol-3-phosphate acyltransferase: plsY (K2L43_11695).
CDP-diacylglycerol <=> Phosphatidylglycerophosphate. CDP-diacylglycerol + sn-Glycerol 3-phosphate <=> CMP + Phosphatidylglycerophosphate (R01801, EC 2.7.8.5). Catalysed by CDP-diacylglycerol---glycerol-3-phosphate 3-phosphatidyltransferase: pgsA (K2L43_07185).
Cardiolipin <=> Phosphatidylglycerol. 2 Phosphatidylglycerol <=> Cardiolipin + Glycerol (R07390, EC 2.7.8.-). Catalysed by cardiolipin synthase A/B: clsB (K2L43_16305).
D-Glucose 6-phosphate <=> D-Fructose 6-phosphate (R00771, EC 5.3.1.9). Catalysed by glucose-6-phosphate isomerase: pgi.
Cys-Gly <=> Glycine + L-Cysteine. Cys-Gly + H2O <=> L-Cysteine + Glycine (R00899, EC 3.4.11.2). Catalysed by aminopeptidase N: pepN (K2L43_11725).
R-S-Cysteinylglycine <=> S-Substituted L-cysteine. R-S-Cysteinylglycine + H2O <=> S-Substituted L-cysteine + Glycine (R04951, EC 3.4.11.2). Catalysed by aminopeptidase N: pepN.
Tetrathionate <=> Thiosulfate. Tetrathionate + 2 e- <=> 2 Thiosulfate (R10150). Catalysed by tetrathionate reductase subunit A: ttrA (K2L43_08040); tetrathionate reductase subunit C: nrfD (K2L43_08045).
4-Carboxy-4-hydroxy-2-oxoadipate <=> Oxaloacetate. 4-Carboxy-4-hydroxy-2-oxoadipate <=> Oxaloacetate + Pyruvate (R00350, EC 4.1.3.17). Catalysed by 4-hydroxy-4-methyl-2-oxoglutarate aldolase: ligK.
4-Hydroxy-2-oxoglutarate <=> Glyoxylate. 4-Hydroxy-2-oxoglutarate <=> Pyruvate + Glyoxylate (R00470, EC 4.1.3.42). Catalysed by 2-dehydro-3-deoxyphosphogluconate aldolase / (4S)-4-hydroxy-2-oxoglutarate aldolase: eda.
ITP <=> IMP. ITP + H2O <=> IMP + Diphosphate (R00720, EC 3.6.1.66). Catalysed by XTP/dITP diphosphohydrolase: rdgB.
ITP <=> IDP. ATP + IDP <=> ADP + ITP (R00722, EC 2.7.4.6). Catalysed by nucleoside-diphosphate kinase: ndk.
Ethanol <=> Acetaldehyde. Ethanol + NAD+ <=> Acetaldehyde + NADH + H+ (R00754, EC 1.1.1.1). Catalysed by alcohol dehydrogenase, propanol-preferring: adhP.
Acyl-[acyl-carrier protein] <=> trans-2,3-Dehydroacyl-[acyl-carrier protein]. Acyl-[acyl-carrier protein] + NADP+ <=> trans-2,3-Dehydroacyl-[acyl-carrier protein] + NADPH + H+ (R01404, EC 1.3.1.10). Catalysed by enoyl-[acyl-carrier protein] reductase I: fabI.
Cob(I)alamin <=> Cobamide coenzyme. ATP + Cob(I)alamin <=> Triphosphate + Cobamide coenzyme (R01492, EC 2.5.1.17). Catalysed by cob(I)alamin adenosyltransferase: cobO.
Deoxycytidine <=> dCMP. dCMP + H2O <=> Deoxycytidine + Orthophosphate (R01664, EC 3.1.3.5). Catalysed by 5'-nucleotidase: K2L43_03530; 5'/3'-nucleotidase: surE.
Pyridoxal <=> Pyridoxamine. Pyridoxamine + H2O + Oxygen <=> Pyridoxal + Ammonia + Hydrogen peroxide (R01710, EC 1.4.3.5). Catalysed by pyridoxamine 5'-phosphate oxidase: pdxH.
Pyridoxal <=> Pyridoxine. Pyridoxine + Oxygen <=> Pyridoxal + Hydrogen peroxide (R01711, EC 1.4.3.5). Catalysed by pyridoxamine 5'-phosphate oxidase: pdxH.
O-Acetyl-L-homoserine <=> L-Homoserine. Acetyl-CoA + L-Homoserine <=> CoA + O-Acetyl-L-homoserine (R01776, EC 2.3.1.31). Catalysed by homoserine O-acetyltransferase/O-succinyltransferase: K2L43_18410.
Nicotinamide-beta-riboside <=> Nicotinamide D-ribonucleotide. Nicotinamide D-ribonucleotide + H2O <=> Nicotinamide-beta-riboside + Orthophosphate (R02323, EC 3.1.3.5). Catalysed by 5'-nucleotidase: K2L43_03530; 5'/3'-nucleotidase: surE.
Deoxyuridine <=> dUMP. dUMP + H2O <=> Deoxyuridine + Orthophosphate (R02102, EC 3.1.3.5). Catalysed by 5'-nucleotidase: K2L43_03530; 5'/3'-nucleotidase: surE.
beta-D-Fructose 6-phosphate <=> alpha-D-Glucose 6-phosphate. alpha-D-Glucose 6-phosphate <=> beta-D-Fructose 6-phosphate (R02740, EC 5.3.1.9). Catalysed by glucose-6-phosphate isomerase: pgi.
3-Oxoacyl-[acyl-carrier protein] <=> (3R)-3-Hydroxyacyl-[acyl-carrier protein]. (3R)-3-Hydroxyacyl-[acyl-carrier protein] + NADP+ <=> 3-Oxoacyl-[acyl-carrier protein] + NADPH + H+ (R02767, EC 1.1.1.100). Catalysed by 3-oxoacyl-[acyl-carrier protein] reductase: K2L43_17670.
(3R)-3-Hydroxyacyl-[acyl-carrier protein] <=> trans-2,3-Dehydroacyl-[acyl-carrier protein]. (3R)-3-Hydroxyacyl-[acyl-carrier protein] <=> trans-2,3-Dehydroacyl-[acyl-carrier protein] + H2O (R10208, EC 4.2.1.59). Catalysed by 3-hydroxyacyl-[acyl-carrier protein] dehydratase / trans-2-decenoyl-[acyl-carrier protein] isomerase: fabA; 3-hydroxyacyl-[acyl-carrier-protein] dehydratase: fabZ.
UDP-N-acetylmuramoyl-L-alanine <=> UDP-N-acetylmuramoyl-L-alanyl-D-glutamate. ATP + UDP-N-acetylmuramoyl-L-alanine + D-Glutamate <=> ADP + Orthophosphate + UDP-N-acetylmuramoyl-L-alanyl-D-glutamate (R02783, EC 6.3.2.9). Catalysed by UDP-N-acetylmuramoylalanine--D-glutamate ligase: murD (K2L43_16040).
UDP-N-acetylmuramoyl-L-alanyl-gamma-D-glutamyl-L-lysine <=> UDPMurNAc(oyl-L-Ala-D-gamma-Glu-L-Lys-D-Ala-D-Ala). ATP + UDP-N-acetylmuramoyl-L-alanyl-gamma-D-glutamyl-L-lysine + D-Alanyl-D-alanine <=> ADP + Orthophosphate + UDPMurNAc(oyl-L-Ala-D-gamma-Glu-L-Lys-D-Ala-D-Ala) (R04573, EC 6.3.2.10). Catalysed by UDP-N-acetylmuramoyl-tripeptide--D-alanyl-D-alanine ligase: murF.
UDPMurNAc(oyl-L-Ala-D-gamma-Glu-L-Lys-D-Ala-D-Ala) <=> MurAc(oyl-L-Ala-D-gamma-Glu-L-Lys-D-Ala-D-Ala)-diphospho-undecaprenol. UDPMurNAc(oyl-L-Ala-D-gamma-Glu-L-Lys-D-Ala-D-Ala) + di-trans,poly-cis-Undecaprenyl phosphate <=> UMP + MurAc(oyl-L-Ala-D-gamma-Glu-L-Lys-D-Ala-D-Ala)-diphospho-undecaprenol (R05629, EC 2.7.8.13). Catalysed by phospho-N-acetylmuramoyl-pentapeptide-transferase: mraY.
MurAc(oyl-L-Ala-D-gamma-Glu-L-Lys-D-Ala-D-Ala)-diphospho-undecaprenol <=> Undecaprenyl-diphospho-N-acetylmuramoyl-(N-acetylglucosamine)-L-alanyl-gamma-D-glutamyl-L-lysyl-D-alanyl-D-alanine. MurAc(oyl-L-Ala-D-gamma-Glu-L-Lys-D-Ala-D-Ala)-diphospho-undecaprenol + UDP-N-acetyl-alpha-D-glucosamine <=> Undecaprenyl-diphospho-N-acetylmuramoyl-(N-acetylglucosamine)-L-alanyl-gamma-D-glutamyl-L-lysyl-D-alanyl-D-alanine + UDP (R05662, EC 2.4.1.227). Catalysed by UDP-N-acetylglucosamine--N-acetylmuramyl-(pentapeptide) pyrophosphoryl-undecaprenol N-acetylglucosamine transferase: murG.
XTP <=> Xanthosine 5'-phosphate. XTP + H2O <=> Xanthosine 5'-phosphate + Diphosphate (R02720, EC 3.6.1.66). Catalysed by XTP/dITP diphosphohydrolase: rdgB.
UDP-N-acetylmuramoyl-L-alanine <=> UDP-N-acetylmuramate. ATP + UDP-N-acetylmuramate + L-Alanine <=> ADP + Orthophosphate + UDP-N-acetylmuramoyl-L-alanine (R03193, EC 6.3.2.8). Catalysed by UDP-N-acetylmuramate--alanine ligase: murC (K2L43_16025).
3'-AMP <=> Adenosine. 3'-AMP + H2O <=> Adenosine + Orthophosphate (R01562, EC 3.1.3.6). Catalysed by 5'/3'-nucleotidase: surE.
3'-UMP <=> Uridine. 3'-UMP + H2O <=> Uridine + Orthophosphate (R01877, EC 3.1.3.6). Catalysed by 5'/3'-nucleotidase: surE.
Carbamate <=> Carbamoyl phosphate. ATP + Carbamate <=> ADP + Carbamoyl phosphate (R01395, EC 6.3.5.5). Catalysed by carbamoyl-phosphate synthase large subunit: carB; carbamoyl-phosphate synthase small subunit: carA.
Hydrogen selenide <=> Selenophosphoric acid. ATP + Hydrogen selenide + H2O <=> AMP + Selenophosphoric acid + Orthophosphate (R03595, EC 2.7.9.3). Catalysed by selenide, water dikinase: selD (K2L43_14950).
Phylloquinone <=> Phylloquinol. Phylloquinone + NADH + H+ <=> Phylloquinol + NAD+ (R03816, EC 1.6.5.2). Catalysed by NAD(P)H dehydrogenase (quinone): wrbA.
Glutaminyl-tRNA <=> L-Glutamyl-tRNA(Gln). Glutaminyl-tRNA + L-Glutamate + Orthophosphate + ADP <=> L-Glutamyl-tRNA(Gln) + L-Glutamine + ATP + H2O (R03905, EC 6.3.5.7). Catalysed by aspartyl-tRNA(Asn)/glutamyl-tRNA(Gln) amidotransferase subunit B: gatB (K2L43_01370); aspartyl-tRNA(Asn)/glutamyl-tRNA(Gln) amidotransferase subunit C: gatC (K2L43_01380).
3'-CMP <=> Cytidine. 3'-CMP + H2O <=> Cytidine + Orthophosphate (R02370, EC 3.1.3.6). Catalysed by 5'/3'-nucleotidase: surE.
Selenohomocysteine <=> L-Selenomethionine. Selenohomocysteine + 5-Methyltetrahydropteroyltri-L-glutamate <=> L-Selenomethionine + Tetrahydropteroyltri-L-glutamate (R09365, EC 2.1.1.14). Catalysed by 5-methyltetrahydropteroyltriglutamate--homocysteine methyltransferase: metE.
L-Selenomethionine <=> Selenomethionyl-tRNA(Met). ATP + L-Selenomethionine + tRNA(Met) <=> AMP + Diphosphate + Selenomethionyl-tRNA(Met) (R04773, EC 6.1.1.10). Catalysed by methionyl-tRNA synthetase: metG (K2L43_14970).
Guanosine 3'-phosphate <=> Guanosine. Guanosine 3'-phosphate + H2O <=> Guanosine + Orthophosphate (R02148, EC 3.1.3.6). Catalysed by 5'/3'-nucleotidase: surE.
trans-3-Chloroallyl aldehyde <=> trans-3-Chloro-2-propene-1-ol. trans-3-Chloro-2-propene-1-ol + NAD+ <=> trans-3-Chloroallyl aldehyde + NADH + H+ (R05233, EC 1.1.1.1). Catalysed by alcohol dehydrogenase, propanol-preferring: adhP.
trans-3-Chloro-2-propene-1-ol <=> trans-1,3-Dichloropropene. trans-1,3-Dichloropropene + H2O <=> trans-3-Chloro-2-propene-1-ol + Hydrochloric acid (R05367, EC 3.8.1.5). Catalysed by haloalkane dehalogenase: tadA (K2L43_08785).
cis-3-Chloroallyl aldehyde <=> cis-3-Chloro-2-propene-1-ol. cis-3-Chloro-2-propene-1-ol + NAD+ <=> cis-3-Chloroallyl aldehyde + NADH + H+ (R05234, EC 1.1.1.1). Catalysed by alcohol dehydrogenase, propanol-preferring: adhP.
cis-3-Chloro-2-propene-1-ol <=> cis-1,3-Dichloropropene. cis-1,3-Dichloropropene + H2O <=> cis-3-Chloro-2-propene-1-ol + Hydrochloric acid (R05368, EC 3.8.1.5). Catalysed by haloalkane dehalogenase: tadA.
2-Chloroethanol <=> 1,2-Dichloroethane. 1,2-Dichloroethane + H2O <=> 2-Chloroethanol + Hydrochloric acid (R05284, EC 3.8.1.5). Catalysed by haloalkane dehalogenase: tadA.
4-Chlorocatechol <=> 5-Chloro-2-hydroxymuconic semialdehyde. 4-Chlorocatechol + Oxygen <=> 5-Chloro-2-hydroxymuconic semialdehyde (R05406, EC 1.13.11.2). Catalysed by catechol 2,3-dioxygenase: K2L43_01245.
(S)-2-Aminobutanoate <=> gamma-L-Glutamyl-L-2-aminobutyrate. ATP + L-Glutamate + (S)-2-Aminobutanoate <=> ADP + Orthophosphate + gamma-L-Glutamyl-L-2-aminobutyrate (R10993, EC 6.3.2.2). Catalysed by glutamate---cysteine ligase: gshA.
gamma-L-Glutamyl-L-2-aminobutyrate <=> Ophthalmate. ATP + gamma-L-Glutamyl-L-2-aminobutyrate + Glycine <=> ADP + Orthophosphate + Ophthalmate (R10994, EC 6.3.2.3). Catalysed by glutathione synthase: gshB.
H. pylori KDO2-lipid IVA <=> Stearoyl-KDO2-lipid IVA. Octadecanoyl-[acyl-carrier protein] + H. pylori KDO2-lipid IVA <=> Stearoyl-KDO2-lipid IVA + Acyl-carrier protein (R12193, EC 2.3.1.-). Catalysed by Kdo2-lipid IVA lauroyltransferase/acyltransferase: K2L43_03740.
Acyl-[acyl-carrier protein] <=> Acyl phosphate. Acyl-[acyl-carrier protein] + Orthophosphate <=> Acyl phosphate + Acyl-carrier protein (R12240, EC 2.3.1.274). Catalysed by phosphate acyltransferase: plsX (K2L43_14125).
Acyl-[acyl-carrier protein] + Malonyl-[acyl-carrier protein] <=> 3-Oxoacyl-[acyl-carrier protein] + CO2 + Acyl-carrier protein (R02768, EC 2.3.1.179, 2.3.1.41). Catalysed by 3-oxoacyl-[acyl-carrier-protein] synthase I: fabB; 3-oxoacyl-[acyl-carrier-protein] synthase II: fabF.
1,3,4,6-Tetrachloro-1,4-cyclohexadiene + H2O <=> 2,4,5-Trichloro-2,5-cyclohexadiene-1-ol + Hydrochloric acid (R05369, EC 3.8.1.5). Catalysed by haloalkane dehalogenase: tadA.
2,4,5-Trichloro-2,5-cyclohexadiene-1-ol + H2O <=> 2,5-Dichloro-2,5-cyclohexadiene-1,4-diol + Hydrochloric acid (R05370, EC 3.8.1.5). Catalysed by haloalkane dehalogenase: tadA.

Other genes on the map
ccoN (K2L43_05555): cytochrome c oxidase cbb3-type subunit I [K00404; EC 7.1.1.9]
ccoO (K2L43_05560): cytochrome c oxidase cbb3-type subunit II [K00405]
ccoP (K2L43_05570): cytochrome c oxidase cbb3-type subunit III [K00406]
petA (K2L43_00845): ubiquinol-cytochrome c reductase iron-sulfur subunit [K00411; EC 7.1.1.8]
petA (K2L43_04105): ubiquinol-cytochrome c reductase iron-sulfur subunit [K00411; EC 7.1.1.8]
atpB (K2L43_01715): F-type H+-transporting ATPase subunit a [K02108]
atpE (K2L43_01720): F-type H+-transporting ATPase subunit c [K02110]
atpA (K2L43_01735): F-type H+/Na+-transporting ATPase subunit alpha [K02111; EC 7.1.2.2, 7.2.2.1]
atpD (K2L43_01745): F-type H+/Na+-transporting ATPase subunit beta [K02112; EC 7.1.2.2, 7.2.2.1]
K2L43_01750: F0F1 ATP synthase subunit epsilon [K02114]
atpG (K2L43_01740): F-type H+-transporting ATPase subunit gamma [K02115]
ctaD (K2L43_15275): cytochrome c oxidase subunit I [K02274; EC 7.1.1.9]
coxB (K2L43_15280): cytochrome c oxidase subunit II [K02275; EC 7.1.1.9]
cyoC (K2L43_11820): cytochrome o ubiquinol oxidase subunit III [K02299]
cyoD (K2L43_11825): cytochrome o ubiquinol oxidase subunit IV [K02300]
mtgA (K2L43_15965): peptidoglycan glycosyltransferase [K03814; EC 2.4.99.28]
K2L43_03805: penicillin-binding protein 1A [K05366; EC 2.4.99.28, 3.4.16.4]
pbpC (K2L43_14215): penicillin-binding protein 1C [K05367; EC 2.4.99.28]
mrdA (K2L43_01400): penicillin-binding protein 2 [K05515; EC 3.4.16.4]

Modules complete in this genome
Lysine biosynthesis, DAP dehydrogenase pathway, aspartate => lysine (M00526)
Valine/isoleucine biosynthesis, pyruvate => valine / 2-oxobutanoate => isoleucine (M00019)
Serine biosynthesis, glycerate-3P => serine (M00020)
Cysteine biosynthesis, serine => cysteine (M00021)
Shikimate pathway, phosphoenolpyruvate + erythrose-4P => chorismate (M00022)
Tryptophan biosynthesis, chorismate => tryptophan (M00023)
Phenylalanine biosynthesis, chorismate => phenylpyruvate => phenylalanine (M00024)
Tyrosine biosynthesis, chorismate => HPP => tyrosine (M00025)
Riboflavin biosynthesis, plants and bacteria, GTP => riboflavin/FMN/FAD (M00125)
Histidine biosynthesis, PRPP => histidine (M00026)
Ornithine biosynthesis, glutamate => ornithine (M00028)
De novo purine biosynthesis, PRPP + glutamine => IMP (M00048)
Adenine ribonucleotide biosynthesis, IMP => ADP,ATP (M00049)
Guanine ribonucleotide biosynthesis, IMP => GDP,GTP (M00050)
Pyrimidine ribonucleotide biosynthesis, UMP => UDP/UTP,CDP/CTP (M00052)
Cytochrome c oxidase, cbb3-type (M00156)
CMP-KDO biosynthesis, ribulose-5P => CMP-KDO (M00063)
NADH:quinone oxidoreductase, prokaryotes (M00144)
Succinate dehydrogenase, prokaryotes (M00149)
Citrate cycle, first carbon oxidation, oxaloacetate => 2-oxoglutarate (M00010)
Citrate cycle, second carbon oxidation, 2-oxoglutarate => oxaloacetate (M00011)
Glyoxylate cycle (M00012)
Glycolysis, core module involving three-carbon compounds (M00002)
Gluconeogenesis, oxaloacetate => fructose-6P (M00003)
Glycolysis (Embden-Meyerhof pathway), glucose => pyruvate (M00001)
Glutathione biosynthesis, glutamate => glutathione (M00118)
Pantothenate biosynthesis, valine/L-aspartate => pantothenate (M00119)
Pentose phosphate pathway, non-oxidative phase, fructose-6P => ribose-5P (M00007)
Proline biosynthesis, glutamate => proline (M00015)
Lysine biosynthesis, succinyl-DAP pathway, aspartate => lysine (M00016)
Coenzyme A biosynthesis, pantothenate => CoA (M00120)
Heme biosynthesis, plants and bacteria, glutamate => heme (M00121)
Cobalamin biosynthesis, cobyrinate a,c-diamide => cobalamin (M00122)
Biotin biosynthesis, pimeloyl-ACP/CoA => biotin (M00123)
Cytochrome bc1 complex respiratory unit (M00151)
Cytochrome c oxidase, prokaryotes (M00155)
Glycine cleavage system (M00621)
Cytochrome o ubiquinol oxidase (M00417)
Assimilatory nitrate reduction, nitrate => ammonia (M00531)
Catechol ortho-cleavage, catechol => 3-oxoadipate (M00568)
Isoleucine biosynthesis, threonine => 2-oxobutanoate => isoleucine (M00570)
F-type ATPase, prokaryotes and chloroplasts (M00157)
Leucine biosynthesis, 2-oxoisovalerate => 2-oxoisocaproate (M00432)
Fatty acid biosynthesis, elongation (M00083)
Pyruvate oxidation, pyruvate => acetyl-CoA (M00307)
beta-Oxidation (M00087)
Phosphatidylethanolamine (PE) biosynthesis, PA => PS => PE (M00093)
Arginine biosynthesis, ornithine => arginine (M00844)
dTDP-L-Rha biosynthesis, Glc-1P => dTDP-L-Rha (M00793)
Lipoic acid biosynthesis, plants and bacteria, octanoyl-ACP => dihydrolipoyl-E2/H (M00881)
Pyrimidine deoxyribonucleotide biosynthesis, UDP => dTTP (M00938)
Proline degradation, proline => glutamate (M00970)
UDP-GlcNAc biosynthesis, prokaryotes, Fru-6P => UDP-GlcNAc (M00909)
UDP-MurNAc biosynthesis, Fru-6P => UDP-MurNAc (M00995)
UDP-MurNAc biosynthesis, anhMurNAc => UDP-MurNAc (M00996)
Methylcitrate cycle (M00982)
